Phenylalanine metabolism in an organism or community that the file does not name
Subsystem of tullyi_protein (tomstoten/bionetwork_project), a genome-scale metabolic model of an organism or community that the file does not name. It holds 6 reactions and 5 genes.
The model file names no subsystems; reactions are grouped by the subsystem or pathway that their identifiers have in BiGG, VMH, KEGG or MetaCyc, so a group may be only a fragment of its pathway.
Identifiers like lagg:B0E33_10030 are KEGG genes, often of other species, which seem to stand in for this genome's matching genes.

reaction | equation | compartment | EC | gene rule | PMID
rxn32389_c: 2-phenylacetamide amidohydrolase | 2-Phenylacetamide + H2O + H+ <-> PACT + NH3 | cytosol | 3.5.1.4 | lagg:B0E33_10030 | -
rxn30045_c: Phenylacetate-Coa Ligase | ATP + CoA + PACT -> Phenylacetyl-CoA + PPi + AMP + 2 H+ | cytosol | 6.2.1.30 | dwd:DSCW_47150 | -
rxn37816_c: 2,3-Dehydroadipyl-Coa Hydratase | (3S)-3-Hydroxyadipyl-CoA <-> 5-Carboxy-2-pentenoyl-CoA + H2O | cytosol | 4.2.1.17 | dex:HWD60_13890 | -
rxn33688_c: Caffeoyl-CoA O-methyltransferase | Caffeoyl-CoA + S-Adenosyl-L-methionine <-> Feruloyl-CoA + S-Adenosyl-homocysteine + H+ | cytosol | 2.1.1.104 | bce:BC4378 | -
rxn38254_c: Phenylalanine Transaminase | Phenylpyruvate + L-Glutamate <-> L-Phenylalanine + 2-Oxoglutarate | cytosol | 2.6.1.1, 2.6.1.5, 2.6.1.57 | mdv:C5Q96_00430 | -
rxn00491_c: L-Phenylalanine:Pyruvate Aminotransferase | Pyruvate + L-Phenylalanine <-> L-Alanine + Phenylpyruvate | cytosol | 2.6.1.58 | - | -